One subsystem of Becker2005 - Genome-scale metabolic network of Staphylococcus aureus (iSB619) (openCONTRABASS/CONTRABASS), a genome-scale metabolic model of Staphylococcus aureus subsp. aureus N315: 8 reactions and 10 genes.
The model file names no subsystems; reactions are grouped by the subsystem or pathway that their identifiers have in BiGG, VMH, KEGG or MetaCyc, so a group may be only a fragment of its pathway.

1. acetate kinase, EC 2.7.2.1, 2.7.2.15
   Acetate + ATP ⇌ Acetyl phosphate + ADP  (cytosol)
   Genes: SA1533

2. phosphotransacetylase, EC 2.3.1.8
   Acetyl-CoA + Phosphate ⇌ Acetyl phosphate + Coenzyme A  (cytosol)
   Genes: SA0545

3. acetyl-CoA synthetase, EC 6.2.1.1
   Acetate + ATP + Coenzyme A → Acetyl-CoA + AMP + Diphosphate  (cytosol)
   Genes: SA2402 and SA1554

4. pyruvate formate lyase
   Coenzyme A + Pyruvate ⇌ Acetyl-CoA + Formate  (cytosol)
   Genes: SA0218

5. alcohol dehydrogenase (ethanol), EC 1.1.1.1, 1.1.1.71
   Ethanol + Nicotinamide adenine dinucleotide ⇌ Acetaldehyde + H+ + Nicotinamide adenine dinucleotide - reduced  (cytosol)
   Genes: SA0562

6. acetaldehyde dehydrogenase (acetylating)
   Acetaldehyde + Coenzyme A + Nicotinamide adenine dinucleotide → Acetyl-CoA + H+ + Nicotinamide adenine dinucleotide - reduced  (cytosol)
   Genes: SA0143

7. D-lactate dehydrogenase, EC 1.1.1.28
   D-Lactate + Nicotinamide adenine dinucleotide ⇌ H+ + Nicotinamide adenine dinucleotide - reduced + Pyruvate  (cytosol)
   Genes: SA2312 or SA2346

8. Pyruvate Oxidase (2)
   H2O + H+ + 1.5 O2 + Phosphate + Pyruvate → Acetyl phosphate + CO2 + 2 Hydrogen peroxide  (cytosol)
   Genes: SA2327

Genes: SA0143, SA1533, SA2402, SA1554, SA0562, SA2312, SA2346, SA0218, SA2327, SA0545

Subsystem: Pyruvate metabolism